DL (cumbof/muODE): L-threonine degradation III (to methylglyoxal)
Organism: an organism or community that the file does not name
5 reactions and 8 genes.

- NAD + L-Threonine -> H+ + NADH + L-2-Amino-acetoacetate in the cytosol. L-Threonine:NAD+ oxidoreductase (EC 1.1.1.103), encoded by CP102280_1_1227 or CP102280_1_1331 or CP102280_1_1912 or CP102280_1_2056 or CP102280_1_402 or CP102280_1_472 or CP102280_1_693.
- H2O + O2 + Tyramine -> NH3 + H2O2 + 4-Hydroxyphenylacetaldehyde in the cytosol. Tyramine:oxygen oxidoreductase(deaminating)(flavin-containing) (EC 1.4.3.4), encoded by CP102280_1_2386.
- H2O + O2 + Aminoacetone -> NH3 + H2O2 + 2-Oxopropanal in the cytosol. Aminoacetone:oxygen oxidoreductase(deaminating)(flavin-containing) (EC 1.4.3.4), encoded by CP102280_1_2386.
- H2O + O2 + Phenethylamine -> NH3 + H2O2 + alpha-Tolualdehyde in the cytosol. Phenethylamine:oxygen oxidoreductase (deaminating) (EC 1.4.3.4), encoded by CP102280_1_2386.
- H2O + O2 + Dopamine -> NH3 + H2O2 + Protocatechuatealdehyde in the cytosol. 4-(2-Aminoethyl)-1,2-benzenediol:oxygen oxidoreductase(deaminating)(flavin-containing) (EC 1.4.3.4), encoded by CP102280_1_2386.